One subsystem of iCTH665 (maranasgroup/iCTH669), a genome-scale metabolic model of an organism or community that the file does not name: 4 reactions and 9 genes.
The model file names no subsystems; reactions are grouped by the subsystem or pathway that their identifiers have in BiGG, VMH, KEGG or MetaCyc, so a group may be only a fragment of its pathway.

1. UDP-N-acetyl-D-glucosamine 2-epimerase (Hydrolysis), EC 5.1.3.14, 3.2.1.183
   H2O_c + UDP N acetylglucosamine c => N Acetyl D mannosamine c + UDP_c + H plus c  (cytosol)
   Genes: GenBank_UDP__N__acetyl__D__glucosamine_2__epimerase,_UDP__hydrolysing_Clo1313_0229 or GenBank_UDP__N__acetylglucosamine_2__epimerase_Clo1313_0188

2. N-Acetylneuraminate 9-phosphate pyruvate-lyase (pyruvate-phosphorylating), EC 2.5.1.56, 2.5.1.57
   N Acetylmannosamine 6 phosphate c + H2O_c + H plus c + Phosphoenolpyruvate_c => N Acetylneuraminate 9 phosphate c + Phosphate_c  (cytosol)
   Genes: GenBank_pseudaminic_acid_synthase_Clo1313_2902 or GenBank_N__acetylneuraminate_synthase_Clo1313_0230

3. UDP-N-acetylglucosamine 4-epimerase, EC 5.1.3.2, 5.1.3.7
   UDP N acetylglucosamine c => UDP N acetyl D galactosamine c  (cytosol)
   Genes: GenBank_NAD__dependent_epimerase/dehydratase_Clo1313_2893 or GenBank_NAD__dependent_epimerase/dehydratase_Clo1313_0234 or GenBank_UDP__glucose_4__epimerase_Clo1313_2047 or GenBank_NAD__dependent_epimerase/dehydratase_Clo1313_0144

4. CTP:N-acylneuraminate cytidylyltransferase, EC 2.7.7.43
   Neu5Ac_c + CTP_c => CMP N acetylneuraminate c + PPi_c  (cytosol)
   Genes: GenBank_acylneuraminate_cytidylyltransferase_Clo1313_0228

Genes: GenBank_UDP__N__acetyl__D__glucosamine_2__epimerase,_UDP__hydrolysing_Clo1313_0229, GenBank_UDP__N__acetylglucosamine_2__epimerase_Clo1313_0188, GenBank_NAD__dependent_epimerase/dehydratase_Clo1313_2893, GenBank_NAD__dependent_epimerase/dehydratase_Clo1313_0234, GenBank_UDP__glucose_4__epimerase_Clo1313_2047, GenBank_NAD__dependent_epimerase/dehydratase_Clo1313_0144, GenBank_acylneuraminate_cytidylyltransferase_Clo1313_0228, GenBank_pseudaminic_acid_synthase_Clo1313_2902, GenBank_N__acetylneuraminate_synthase_Clo1313_0230

Subsystem: Aminosugar metabolism